Microbial metabolism in diverse environments - Pediococcus pentosaceus SL4
KEGG pathway ppen01120
Organism: Pediococcus pentosaceus SL4 (Prokaryotes > Bacteria > Bacilli > Pediococcus)
The steps and any description are KEGG's general ones. This genome's genes are matched to them by orthology.
Class: Pathway map

Pentose phosphate pathway (Pentose phosphate cycle) (module M00004, complete in this genome):
(1) beta-D-Glucose 6-phosphate <=> D-Glucono-1,5-lactone 6-phosphate. beta-D-Glucose 6-phosphate + NADP+ <=> D-Glucono-1,5-lactone 6-phosphate + NADPH + H+ (R02736, EC 1.1.1.363, 1.1.1.49). Catalysed by glucose-6-phosphate 1-dehydrogenase: T256_06250. Alternatively: beta-D-Glucose 6-phosphate + NAD+ <=> D-Glucono-1,5-lactone 6-phosphate + NADH + H+ (R10907, EC 1.1.1.363). Catalysed by glucose-6-phosphate 1-dehydrogenase: T256_06250.
(2) D-Glucono-1,5-lactone 6-phosphate <=> 6-Phospho-D-gluconate. D-Glucono-1,5-lactone 6-phosphate + H2O <=> 6-Phospho-D-gluconate (R02035, EC 3.1.1.31). Catalysed by 6-phosphogluconolactonase: T256_05905.
(3) 6-Phospho-D-gluconate <=> D-Ribulose 5-phosphate. 6-Phospho-D-gluconate + NADP+ <=> D-Ribulose 5-phosphate + CO2 + NADPH + H+ (R01528, EC 1.1.1.44). Catalysed by 6-phosphogluconate dehydrogenase: T256_03785, T256_06725. Alternatively: 6-Phospho-D-gluconate + NAD+ <=> D-Ribulose 5-phosphate + CO2 + NADH + H+ (R10221, EC 1.1.1.343). Catalysed by 6-phosphogluconate dehydrogenase: T256_03785, T256_06725.
(4) D-Ribulose 5-phosphate <=> D-Xylulose 5-phosphate (R01529, EC 5.1.3.1). Catalysed by ribulose-phosphate 3-epimerase: T256_04075.
(5) From the product of step 3: D-Ribulose 5-phosphate <=> D-Ribose 5-phosphate. D-Ribose 5-phosphate <=> D-Ribulose 5-phosphate (R01056, EC 5.3.1.6). Catalysed by ribose 5-phosphate isomerase A: T256_07440.
(6) D-Ribose 5-phosphate + D-Xylulose 5-phosphate <=> Sedoheptulose 7-phosphate + D-Glyceraldehyde 3-phosphate. Sedoheptulose 7-phosphate + D-Glyceraldehyde 3-phosphate <=> D-Ribose 5-phosphate + D-Xylulose 5-phosphate (R01641, EC 2.2.1.1). Catalysed by transketolase: T256_01010.
(7) Sedoheptulose 7-phosphate + D-Glyceraldehyde 3-phosphate <=> D-Erythrose 4-phosphate + D-Fructose 6-phosphate (R08575, EC 2.2.1.2). Catalysed by transaldolase: T256_01015.
(8) D-Erythrose 4-phosphate + D-Xylulose 5-phosphate <=> D-Fructose 6-phosphate + D-Glyceraldehyde 3-phosphate. D-Fructose 6-phosphate + D-Glyceraldehyde 3-phosphate <=> D-Erythrose 4-phosphate + D-Xylulose 5-phosphate (R01067, EC 2.2.1.1). Catalysed by transketolase: T256_01010.
(9) D-Fructose 6-phosphate <=> alpha-D-Glucose 6-phosphate. alpha-D-Glucose 6-phosphate <=> D-Fructose 6-phosphate (R13199, EC 5.3.1.9). Catalysed by glucose-6-phosphate isomerase: pgi (T256_06660).
(10) alpha-D-Glucose 6-phosphate <=> beta-D-Glucose 6-phosphate (R02739, EC 5.3.1.9). Catalysed by glucose-6-phosphate isomerase: pgi.

Phosphate acetyltransferase-acetate kinase pathway, acetyl-CoA => acetate (module M00579, complete in this genome):
(1) Acetyl-CoA <=> Acetyl phosphate. Acetyl-CoA + Orthophosphate <=> CoA + Acetyl phosphate (R00230, EC 2.3.1.8). Catalysed by phosphate acetyltransferase: eutD (T256_01775).
(2) Acetyl phosphate <=> Acetate. ATP + Acetate <=> ADP + Acetyl phosphate (R00315, EC 2.7.2.1). Catalysed by acetate kinase: T256_01770, T256_08980.

Reductive pentose phosphate cycle (Calvin cycle) (module M00165, partly present):
(1) CO2 + D-Ribulose 1,5-bisphosphate <=> 3-Phospho-D-glycerate. Reaction R00024. No gene is listed for this step.
(2) 3-Phospho-D-glycerate <=> 3-Phospho-D-glyceroyl phosphate. ATP + 3-Phospho-D-glycerate <=> ADP + 3-Phospho-D-glyceroyl phosphate (R01512, EC 2.7.2.3). Catalysed by phosphoglycerate kinase: T256_02725.
(3) 3-Phospho-D-glyceroyl phosphate <=> D-Glyceraldehyde 3-phosphate. D-Glyceraldehyde 3-phosphate + Orthophosphate + NAD+ <=> 3-Phospho-D-glyceroyl phosphate + NADH + H+ (R01061, EC 1.2.1.12). Catalysed by glyceraldehyde 3-phosphate dehydrogenase (phosphorylating): T256_02720.
(4) D-Glyceraldehyde 3-phosphate <=> Glycerone phosphate (R01015, EC 5.3.1.1). Catalysed by triosephosphate isomerase (TIM): T256_02730.
(5) D-Glyceraldehyde 3-phosphate + Glycerone phosphate <=> D-Fructose 1,6-bisphosphate. D-Fructose 1,6-bisphosphate <=> Glycerone phosphate + D-Glyceraldehyde 3-phosphate (R01068, EC 4.1.2.13). Catalysed by fructose-bisphosphate aldolase, class II: T256_06675.
(6) D-Fructose 1,6-bisphosphate <=> D-Fructose 6-phosphate. D-Fructose 1,6-bisphosphate + H2O <=> D-Fructose 6-phosphate + Orthophosphate (R00762, EC 3.1.3.11). Catalysed by fructose-1,6-bisphosphatase III: T256_00815.
(7) D-Fructose 6-phosphate + D-Glyceraldehyde 3-phosphate <=> D-Erythrose 4-phosphate + D-Xylulose 5-phosphate. Reaction R01067 (T256_01010), as in step 8 of module M00004.
(8) D-Erythrose 4-phosphate + Glycerone phosphate <=> Sedoheptulose 1,7-bisphosphate. Sedoheptulose 1,7-bisphosphate <=> Glycerone phosphate + D-Erythrose 4-phosphate (R01829, EC 4.1.2.13). Catalysed by fructose-bisphosphate aldolase, class II: T256_06675.
(9) From the product of step 7: D-Erythrose 4-phosphate + D-Fructose 6-phosphate <=> Sedoheptulose 7-phosphate + D-Glyceraldehyde 3-phosphate. Reaction R08575 (T256_01015), as in step 7 of module M00004.
(10) From the product of step 8: Sedoheptulose 1,7-bisphosphate <=> Sedoheptulose 7-phosphate. Reaction R01845. No gene is listed for this step.
(11) Sedoheptulose 7-phosphate + D-Glyceraldehyde 3-phosphate <=> D-Ribose 5-phosphate + D-Xylulose 5-phosphate. Reaction R01641 (T256_01010), as in step 6 of module M00004.
(12) D-Ribose 5-phosphate <=> D-Ribulose 5-phosphate. Reaction R01056 (T256_07440), as in step 5 of module M00004.
(13) From the product of step 11: D-Xylulose 5-phosphate <=> D-Ribulose 5-phosphate. Reaction R01529 (T256_04075), as in step 4 of module M00004.
(14) D-Ribulose 5-phosphate <=> D-Ribulose 1,5-bisphosphate. Reaction R01523. No gene is listed for this step.

Further reactions:
  Acetyl-CoA <=> Malonyl-CoA. ATP + Acetyl-CoA + HCO3- <=> ADP + Orthophosphate + Malonyl-CoA (R00742, EC 6.4.1.2). Catalysed by acetyl-CoA carboxylase, biotin carboxylase subunit: T256_04210; acetyl-CoA carboxylase carboxyl transferase subunit alpha: T256_04220; acetyl-CoA carboxylase carboxyl transferase subunit beta: T256_04215; acetyl-CoA carboxylase biotin carboxyl carrier protein: T256_04200.
  Fumarate <=> (S)-Malate. (S)-Malate <=> Fumarate + H2O (R01082, EC 4.2.1.2). Catalysed by fumarate hydratase, class II: T256_01170.
  2-Hydroxymuconate <=> gamma-Oxalocrotonate (R03966, EC 5.3.2.6). Catalysed by 4-oxalocrotonate tautomerase: T256_04460.
  2-Hydroxy-5-methyl-cis,cis-muconate <=> 2-Oxo-5-methyl-cis-muconate (R05389, EC 5.3.2.6). Catalysed by 4-oxalocrotonate tautomerase: T256_04460.
  Pyruvate <=> Oxaloacetate. ATP + Pyruvate + HCO3- <=> ADP + Orthophosphate + Oxaloacetate (R00344, EC 6.4.1.1). Catalysed by pyruvate carboxylase: T256_01350.
  5-Oxopentanoate <=> Glutarate. 5-Oxopentanoate + NAD+ + H2O <=> Glutarate + NADH + H+ (R02401, EC 1.2.1.20). Catalysed by succinate-semialdehyde dehydrogenase / glutarate-semialdehyde dehydrogenase: T256_08975.
  Glycine <=> L-Serine. 5,10-Methylenetetrahydrofolate + Glycine + H2O <=> Tetrahydrofolate + L-Serine (R00945, EC 2.1.2.1). Catalysed by glycine hydroxymethyltransferase: glyA (T256_06550).
  D-Glycerate <=> 2-Phospho-D-glycerate. D-Glycerate + ATP <=> 2-Phospho-D-glycerate + ADP (R08572, EC 2.7.1.165). Catalysed by glycerate 2-kinase: T256_04670.
  2-Phospho-D-glycerate <=> Phosphoenolpyruvate. 2-Phospho-D-glycerate <=> Phosphoenolpyruvate + H2O (R00658, EC 4.2.1.11). Catalysed by enolase 1/2/3: eno (T256_02735).
  4-Methylbenzyl alcohol <=> p-Tolualdehyde. 4-Methylbenzyl alcohol + NAD+ <=> p-Tolualdehyde + NADH + H+ (R05282, EC 1.1.1.90). Catalysed by aryl-alcohol dehydrogenase: T256_00985.
  2-Methylbenzyl alcohol <=> 2-Methylbenzaldehyde. 2-Methylbenzyl alcohol + NAD+ <=> 2-Methylbenzaldehyde + NADH + H+ (R05348, EC 1.1.1.90). Catalysed by aryl-alcohol dehydrogenase: T256_00985.
  3-Methylbenzyl alcohol <=> 3-Methylbenzaldehyde. 3-Methylbenzyl alcohol + NAD+ <=> 3-Methylbenzaldehyde + NADH + H+ (R05347, EC 1.1.1.90). Catalysed by aryl-alcohol dehydrogenase: T256_00985.
  Formate + Tetrahydrofolate <=> 10-Formyltetrahydrofolate. Tetrahydrofolate + Formate + ATP <=> ADP + Orthophosphate + 10-Formyltetrahydrofolate (R00943, EC 6.3.4.3). Catalysed by formate--tetrahydrofolate ligase: T256_04590.
  10-Formyltetrahydrofolate <=> 5,10-Methenyltetrahydrofolate. 5,10-Methenyltetrahydrofolate + H2O <=> 10-Formyltetrahydrofolate + H+ (R01655, EC 3.5.4.9). Catalysed by methylenetetrahydrofolate dehydrogenase (NADP+) / methenyltetrahydrofolate cyclohydrolase: T256_03990.
  5,10-Methenyltetrahydrofolate <=> 5,10-Methylenetetrahydrofolate. 5,10-Methylenetetrahydrofolate + NADP+ <=> 5,10-Methenyltetrahydrofolate + NADPH (R01220, EC 1.5.1.5). Catalysed by methylenetetrahydrofolate dehydrogenase (NADP+) / methenyltetrahydrofolate cyclohydrolase: T256_03990.
  L-Aspartate <=> 4-Phospho-L-aspartate. ATP + L-Aspartate <=> ADP + 4-Phospho-L-aspartate (R00480, EC 2.7.2.4). Catalysed by aspartate kinase: T256_00780.
  4-Phospho-L-aspartate <=> L-Aspartate 4-semialdehyde. L-Aspartate 4-semialdehyde + Orthophosphate + NADP+ <=> 4-Phospho-L-aspartate + NADPH + H+ (R02291, EC 1.2.1.11). Catalysed by aspartate-semialdehyde dehydrogenase: T256_00745.
  Ascorbate <=> L-Ascorbate 6-phosphate. Protein N(pi)-phospho-L-histidine + Ascorbate <=> Protein histidine + L-Ascorbate 6-phosphate (R07671, EC 2.7.1.194). Catalysed by ascorbate PTS system EIIA or EIIAB component: T256_00995; ascorbate PTS system EIIB component: T256_01000; ascorbate PTS system EIIC component: T256_01005.
  L-Ribulose 5-phosphate <=> D-Xylulose 5-phosphate (R05850, EC 5.1.3.4). Catalysed by L-ribulose-5-phosphate 4-epimerase: sgbE (T256_00950).
  D-Fructose 6-phosphate <=> D-Fructose 1,6-bisphosphate. ATP + D-Fructose 6-phosphate <=> ADP + D-Fructose 1,6-bisphosphate (R00756, EC 2.7.1.11). Catalysed by 6-phosphofructokinase 1: T256_05375.
  Benzyl alcohol <=> Benzaldehyde. Benzyl alcohol + NAD+ <=> Benzaldehyde + NADH + H+ (R01763, EC 1.1.1.90). Catalysed by aryl-alcohol dehydrogenase: T256_00985.
  Pyruvate <=> Phosphoenolpyruvate. ATP + Pyruvate <=> ADP + Phosphoenolpyruvate (R00200, EC 2.7.1.40). Catalysed by pyruvate kinase: T256_05370.
  Pyruvate <=> Acetyl-CoA. Pyruvate + CoA + NAD+ <=> Acetyl-CoA + CO2 + NADH + H+ (R00209, EC 1.2.1.104). Catalysed by pyruvate dehydrogenase E1 component subunit alpha: T256_08735; pyruvate dehydrogenase E1 component subunit beta: T256_08730; dihydrolipoyl dehydrogenase: T256_08720; pyruvate dehydrogenase E2 component (dihydrolipoyllysine-residue acetyltransferase): T256_08725.
  Succinate semialdehyde <=> Succinate. Succinate semialdehyde + NAD+ + H2O <=> Succinate + NADH + H+ (R00713, EC 1.2.1.16). Catalysed by succinate-semialdehyde dehydrogenase / glutarate-semialdehyde dehydrogenase: T256_08975.
  Succinate semialdehyde <=> Succinate. Succinate semialdehyde + NADP+ + H2O <=> Succinate + NADPH + H+ (R00714, EC 1.2.1.16, 1.2.1.79). Catalysed by succinate-semialdehyde dehydrogenase / glutarate-semialdehyde dehydrogenase: T256_08975.
  2-Oxoglutarate <=> Succinyl-CoA. 2-Oxoglutarate + CoA + NAD+ <=> Succinyl-CoA + CO2 + NADH + H+ (R08549, EC 1.2.1.105). Catalysed by dihydrolipoyl dehydrogenase: T256_08720.
  D-Fructose 6-phosphate <=> D-Erythrose 4-phosphate. D-Fructose 6-phosphate + Orthophosphate <=> Acetyl phosphate + D-Erythrose 4-phosphate + H2O (R00761, EC 4.1.2.22). Catalysed by xylulose-5-phosphate/fructose-6-phosphate phosphoketolase: T256_01855.
  D-Ribose 5-phosphate <=> 5-Phospho-alpha-D-ribose 1-diphosphate. ATP + D-Ribose 5-phosphate <=> AMP + 5-Phospho-alpha-D-ribose 1-diphosphate (R01049, EC 2.7.6.1). Catalysed by ribose-phosphate pyrophosphokinase: T256_01565, T256_05750.
  L-Serine <=> 5,10-Methylenetetrahydromethanopterin. L-Serine + 5,6,7,8-Tetrahydromethanopterin <=> 5,10-Methylenetetrahydromethanopterin + Glycine + H2O (R09099, EC 2.1.2.1). Catalysed by glycine hydroxymethyltransferase: glyA.
  2-Phospho-D-glycerate <=> 3-Phospho-D-glycerate (R01518, EC 5.4.2.11). Catalysed by 2,3-bisphosphoglycerate-dependent phosphoglycerate mutase: T256_07460, gpmA (T256_08415).
  alpha-D-Glucose 6-phosphate <=> beta-D-Fructose 6-phosphate (R02740, EC 5.3.1.9). Catalysed by glucose-6-phosphate isomerase: pgi.
  D-Gluconic acid <=> 6-Phospho-D-gluconate. ATP + D-Gluconic acid <=> ADP + 6-Phospho-D-gluconate (R01737, EC 2.7.1.12). Catalysed by gluconokinase: T256_06720.
  L-Aspartate 4-semialdehyde <=> (2S,4S)-4-Hydroxy-2,3,4,5-tetrahydrodipicolinate. L-Aspartate 4-semialdehyde + Pyruvate <=> (2S,4S)-4-Hydroxy-2,3,4,5-tetrahydrodipicolinate + H2O (R10147, EC 4.3.3.7). Catalysed by 4-hydroxy-tetrahydrodipicolinate synthase: T256_00760.
  Ammonia <=> L-Glutamine. ATP + L-Glutamate + Ammonia <=> ADP + Orthophosphate + L-Glutamine (R00253, EC 6.3.1.2). Catalysed by glutamine synthetase: T256_03915.
  3'-Phosphoadenylyl sulfate <=> Adenylyl sulfate. 3'-Phosphoadenylyl sulfate + H2O <=> Adenylyl sulfate + Orthophosphate (R00508, EC 3.1.3.7). Catalysed by bifunctional oligoribonuclease and PAP phosphatase NrnA: T256_06240.
  Carbamoyl phosphate <=> Ammonia + CO2. ATP + Ammonia + HCO3- <=> ADP + Carbamoyl phosphate + H2O (R00150, EC 2.7.2.2). Catalysed by carbamate kinase: T256_01080, T256_08020.
  D-Glucose 1-phosphate <=> UDP-glucose. UTP + D-Glucose 1-phosphate <=> Diphosphate + UDP-glucose (R00289, EC 2.7.7.9). Catalysed by UTP--glucose-1-phosphate uridylyltransferase: T256_02330.
  (R)-Lactate <=> Pyruvate. (R)-Lactate + NAD+ <=> Pyruvate + NADH + H+ (R00704, EC 1.1.1.28). Catalysed by D-lactate dehydrogenase: T256_04275.
  D-Fructose 1-phosphate <=> Glycerone phosphate. D-Fructose 1-phosphate <=> Glycerone phosphate + D-Glyceraldehyde (R02568, EC 4.1.2.13). Catalysed by fructose-bisphosphate aldolase, class II: T256_06675.
  alpha-D-Glucose <=> beta-D-Glucose (R01602, EC 5.1.3.3). Catalysed by aldose 1-epimerase: T256_01135, T256_01225.
  beta-D-Glucose <=> D-Glucono-1,5-lactone. beta-D-Glucose + NAD+ <=> D-Glucono-1,5-lactone + NADH + H+ (R01520, EC 1.1.1.47). Catalysed by glucose 1-dehydrogenase: T256_00370.
  beta-D-Glucose <=> D-Glucono-1,5-lactone. beta-D-Glucose + NADP+ <=> D-Glucono-1,5-lactone + NADPH + H+ (R01521, EC 1.1.1.47). Catalysed by glucose 1-dehydrogenase: T256_00370.
  beta-D-Glucose <=> beta-D-Glucose 6-phosphate. ATP + beta-D-Glucose <=> ADP + beta-D-Glucose 6-phosphate (R01600, EC 2.7.1.2). Catalysed by glucokinase: T256_03880.
  alpha-D-Glucose <=> alpha-D-Glucose 6-phosphate. ATP + alpha-D-Glucose <=> ADP + alpha-D-Glucose 6-phosphate (R01786, EC 2.7.1.2). Catalysed by glucokinase: T256_03880.
  D-Glucose 1-phosphate <=> alpha-D-Glucose 6-phosphate (R00959, EC 5.4.2.2). Catalysed by phosphoglucomutase: T256_02340.
  Benzoyl phosphate <=> Benzoate. Benzoyl phosphate + H2O <=> Benzoate + Orthophosphate (R01421, EC 3.6.1.7). Catalysed by acylphosphatase: T256_03805.
  Pyridoxine <=> Pyridoxal. Pyridoxine + NADP+ <=> Pyridoxal + NADPH + H+ (R01708, EC 1.1.1.65). Catalysed by pyridoxine 4-dehydrogenase: T256_03560.
  (S)-Lactate <=> Pyruvate. (S)-Lactate + NAD+ <=> Pyruvate + NADH + H+ (R00703, EC 1.1.1.27). Catalysed by L-lactate dehydrogenase: T256_01210, ldh (T256_07670).
  (S)-Lactate <=> (S)-Malate. (S)-Malate <=> (S)-Lactate + CO2 (R11074, EC 4.1.1.101). Catalysed by malolactic enzyme: T256_07955.
  N-Succinyl-LL-2,6-diaminoheptanedioate <=> LL-2,6-Diaminoheptanedioate. N-Succinyl-LL-2,6-diaminoheptanedioate + H2O <=> Succinate + LL-2,6-Diaminoheptanedioate (R02734, EC 3.5.1.18). Catalysed by succinyl-diaminopimelate desuccinylase: T256_00645.
  LL-2,6-Diaminoheptanedioate <=> meso-2,6-Diaminoheptanedioate (R02735, EC 5.1.1.7). Catalysed by diaminopimelate epimerase: T256_00785.
  meso-2,6-Diaminoheptanedioate <=> L-Lysine. meso-2,6-Diaminoheptanedioate <=> L-Lysine + CO2 (R00451, EC 4.1.1.20). Catalysed by diaminopimelate decarboxylase: T256_00775.
  D-Fructose <=> D-Fructose 1-phosphate. Protein N(pi)-phospho-L-histidine + D-Fructose <=> Protein histidine + D-Fructose 1-phosphate (R03232, EC 2.7.1.202). Catalysed by fructose PTS system EIIBC or EIIC component: T256_05730.
  2,3,4,5-Tetrahydrodipicolinate <=> (2S,4S)-4-Hydroxy-2,3,4,5-tetrahydrodipicolinate. 2,3,4,5-Tetrahydrodipicolinate + NAD+ + H2O <=> (2S,4S)-4-Hydroxy-2,3,4,5-tetrahydrodipicolinate + NADH + H+ (R04198, EC 1.17.1.8). Catalysed by 4-hydroxy-tetrahydrodipicolinate reductase: T256_00755.
  2,3,4,5-Tetrahydrodipicolinate <=> (2S,4S)-4-Hydroxy-2,3,4,5-tetrahydrodipicolinate. 2,3,4,5-Tetrahydrodipicolinate + NADP+ + H2O <=> (2S,4S)-4-Hydroxy-2,3,4,5-tetrahydrodipicolinate + NADPH + H+ (R04199, EC 1.17.1.8). Catalysed by 4-hydroxy-tetrahydrodipicolinate reductase: T256_00755.
  2,3,4,5-Tetrahydrodipicolinate <=> N-Succinyl-2-L-amino-6-oxoheptanedioate. Succinyl-CoA + 2,3,4,5-Tetrahydrodipicolinate + H2O <=> CoA + N-Succinyl-2-L-amino-6-oxoheptanedioate (R04365, EC 2.3.1.117). Catalysed by 2,3,4,5-tetrahydropyridine-2,6-dicarboxylate N-succinyltransferase: T256_00770.
  Chloroacetic acid <=> Glycolate. Chloroacetic acid + H2O <=> Glycolate + Hydrochloric acid (R05287, EC 3.8.1.2). Catalysed by 2-haloacid dehalogenase: T256_07975.
  scyllo-Inositol <=> 2,4,6/3,5-Pentahydroxycyclohexanone. scyllo-Inositol + NADP+ <=> 2,4,6/3,5-Pentahydroxycyclohexanone + NADPH + H+ (R09954, EC 1.1.1.-). Catalysed by scyllo-inositol 2-dehydrogenase (NADP+): T256_00440.

Modules complete in this genome:
  Pentose phosphate pathway (Pentose phosphate cycle) (M00004)
  Pentose phosphate pathway, oxidative phase, glucose-6P => ribulose-5P (M00006)
  Pentose phosphate pathway, non-oxidative phase, fructose-6P => ribose-5P (M00007)
  Phosphate acetyltransferase-acetate kinase pathway, acetyl-CoA => acetate (M00579)
